output_pathwaytools_LF82 (PaulineGHG/aucomana): Ac/N-end rule pathway
Organism: an organism or community that the file does not name
6 reactions and 1 gene.

reaction | equation | compartment | EC | gene rule | PMID
Methionine aminopeptidase | an N-terminal-L-methionyl-L-alanyl-[protein] + H2O → an N-terminal L-alanyl-[protein] + L-methionine | cytosol | - | LF82_1274 | -
Methionine aminopeptidase | an N-terminal-L-methionyl-L-cysteinyl-[protein] + H2O → an N-terminal L-cysteinyl-[protein] + L-methionine | cytosol | - | LF82_1274 | -
Methionine aminopeptidase | an N-terminal-L-methionyl-glycyl-[protein] + H2O → an N-terminal glycyl-[protein] + L-methionine | cytosol | - | LF82_1274 | -
Methionine aminopeptidase | an N-terminal-L-methionyl-L-seryl-[protein] + H2O → an N-terminal L-seryl-[protein] + L-methionine | cytosol | - | LF82_1274 | -
Methionine aminopeptidase | an N-terminal-L-methionyl-L-threonyl-[protein] + H2O → an N-terminal L-threonyl-[protein] + L-methionine | cytosol | - | LF82_1274 | -
Methionine aminopeptidase | an N-terminal-L-methionyl-L-valyl-[protein] + H2O → an N-terminal L-valyl-[protein] + L-methionine | cytosol | - | LF82_1274 | -